Path2Models BMID000000141433: Butirosin and neomycin biosynthesis
Organism: Streptococcus suis (strain BM407)
3 reactions and 4 genes.
The model assigns no subsystems; reactions are grouped by the KEGG pathway of their KEGG reaction, so a group may be only a fragment of its pathway. Arrows are two-way because the pipeline did not curate directions.

- H(+) + beta-D-glucose 6-phosphate(2-) + ADP <-> ATP + D-glucopyranose in the intracellular. ATP:D-glucose 6-phosphotransferase (EC 2.7.1.1, 2.7.1.2), encoded by SSUBM407_RS02820 [SSUBM407_0511] or SSUBM407_RS05615 [SSUBM407_1060].
- 2 H(+) + flavin mononucleotide + NADPH <-> FMNH2 + NADP(+) in the intracellular. FMNH2:NADP+ oxidoreductase (EC 1.5.1.-, 1.5.1.29, 1.5.1.38, 1.5.1.39), encoded by MetaCyc_GJD0_1331_MONOMER.
- 2 H(+) + NADH(2-) + flavin mononucleotide <-> FMNH2 + NAD(+) in the intracellular. FMNH2:NAD+ oxidoreductase (EC 1.5.1.-, 1.5.1.29, 1.5.1.39, 1.5.1.41, 1.5.1.42), encoded by MetaCyc_GJD0_328_MONOMER.